One subsystem of AGORA2 Helicobacter pylori Hp H 24, a genome-scale metabolic model of Helicobacter pylori Hp H 24, version 2.01: 18 reactions and 2 genes.
Reactions are grouped by the subsystem they have in other AGORA2 strains.

- L-alanyl-L-aspartate + Water <-> L-alanine + L-aspartate in the cytoplasm. Hydrolysis of L-alanyl-L-aspartate (EC 3.4.11.23), encoded by DV44_RS09805 or DV44_RS06435.
- L-alanyl-L-glutamine + Water <-> L-alanine + L-glutamine in the cytoplasm. Hydrolysis of L-alanyl-L-glutamine (EC 3.4.11.23), encoded by DV44_RS09805 or DV44_RS06435.
- L-alanyl-L-glutamate + Water <-> L-alanine + L-glutamate in the cytoplasm. Hydrolysis of L-alanyl-L-glutamate (EC 3.4.11.23), encoded by DV44_RS09805 or DV44_RS06435.
- L-alanylglycine + Water <-> L-alanine + Glycine in the cytoplasm. Hydrolysis of L-alanylglycine (EC 3.4.11.23), encoded by DV44_RS09805 or DV44_RS06435.
- L-alanyl-L-histidine + Water <-> L-alanine + L-histidine in the cytoplasm. Hydrolysis of L-alanyl-L-histidine (EC 3.4.11.23), encoded by DV44_RS09805 or DV44_RS06435.
- L-alanyl-L-leucine + Water <-> L-alanine + L-leucine in the cytoplasm. Hydrolysis of L-alanyl-L-leucine (EC 3.4.11.23), encoded by DV44_RS09805 or DV44_RS06435.
- L-alanyl-L-threonine + Water <-> L-alanine + L-threonine in the cytoplasm. Hydrolysis of L-alanyl-L-threonine (EC 3.4.11.23), encoded by DV44_RS09805 or DV44_RS06435.
- Water + L-methionyl-L-alanine <-> L-alanine + L-methionine in the cytoplasm. Hydrolysis of L-methionyl-L-alanine (EC 3.4.11.23), encoded by DV44_RS09805 or DV44_RS06435.
- Glycyl-L-methionine + Water <-> Glycine + L-methionine in the cytoplasm. Hydrolysis of Glycyl-L-methionine (EC 3.4.11.23), encoded by DV44_RS09805 or DV44_RS06435.
- Glycyl-L-asparagine + Water <-> L-asparagine + Glycine in the cytoplasm. Hydrolysis of Glycyl-L-asparagine (EC 3.4.11.23), encoded by DV44_RS09805 or DV44_RS06435.
- Glycyl-L-aspartate + Water <-> L-aspartate + Glycine in the cytoplasm. Hydrolysis of Glycyl-L-aspartate (EC 3.4.11.23), encoded by DV44_RS09805 or DV44_RS06435.
- Glycyl-L-glutamine + Water <-> L-glutamine + Glycine in the cytoplasm. Hydrolysis of Glycyl-L-glutamine (EC 3.4.11.23), encoded by DV44_RS09805 or DV44_RS06435.
- Glycyl-L-glutamate + Water <-> L-glutamate + Glycine in the cytoplasm. Hydrolysis of Glycyl-L-glutamate (EC 3.4.11.23), encoded by DV44_RS09805 or DV44_RS06435.
- Glycylleucine + Water <-> Glycine + L-leucine in the cytoplasm. Hydrolysis of Glycylleucine (EC 3.4.11.2), encoded by DV44_RS09805 or DV44_RS06435.
- Glycylphenylalanine + Water <-> Glycine + L-phenylalanine in the cytoplasm. Hydrolysis of Glycylphenylalanine (EC 3.4.11.2), encoded by DV44_RS09805 or DV44_RS06435.
- Glycylproline + Water <-> Glycine + L-proline in the cytoplasm. Hydrolysis of Prolylglycine (EC 3.4.13.18), encoded by DV44_RS09805 or DV44_RS06435.
- Glycyl-L-tyrosine + Water <-> Glycine + L-tyrosine in the cytoplasm. Hydrolysis of Glycyl-L-tyrosine (EC 3.4.11.23), encoded by DV44_RS09805 or DV44_RS06435.
- Gly-Cys + Water -> L-cysteine + Glycine in the cytoplasm. Gly-Cys aminopeptidase, encoded by DV44_RS09805 or DV44_RS06435.

Subsystem: Peptide metabolism